One subsystem of SRR9220769.asm1 (Gibbons-Lab/2021_microbiome_course_data), a genome-scale metabolic model of an organism or community that the file does not name: 4 reactions and 1 gene.
The model file names no subsystems; reactions are grouped by the subsystem or pathway that their identifiers have in BiGG, VMH, KEGG or MetaCyc, so a group may be only a fragment of its pathway.

1. Betaine-aldehyde dehydrogenase, EC 1.2.1.8
   Betaine aldehyde + H2O + NADP+ → Glycine betaine + 2 H+ + NADPH  (cytosol)
   Genes: k141_17_42
   Rhea 30067, 30068; KEGG R02566; MetaNetX MNXR96238

2. Glycine betaine demethylase
   Glycine betaine + H2O + O2 → N,N-Dimethylglycine + Formaldehyde + Hydrogen peroxide  (cytosol)

3. Dimethylglycine dehydrogenase
   N,N-Dimethylglycine + H2O + NAD+ ⇌ Formaldehyde + H+ + NADH + Sarcosine  (cytosol)

4. Gamma glutamyl gamma aminobutyric acid dehydrogenase
   Gamma-glutamyl-gamma-butyraldehyde + H2O + NAD+ ⇌ Gamma-glutamyl-gamma aminobutyric acid + 2 H+ + NADH  (cytosol)

Subsystem: Alternate Carbon and Nitrogen source, Amines and Polyamines Metabolism